One subsystem of AGORA2 Salmonella enterica subsp enterica serovar Agona str 41 E 09, a genome-scale metabolic model of Salmonella enterica subsp enterica serovar Agona str 41 E 09, version 2.01: 3 reactions and 2 genes.

1. 3-Hydroxy-OPC4-CoA :NAD+ Oxidoreductase
   3-Hydroxy-OPC4-CoA + NAD+ <=> 3-Oxo-OPC4-CoA + H+ + NADH  (cytosol)
   Genes: SA41_RS19760 or SA41_RS25835

2. 3-Hydroxy-OPC6-CoA:NAD+ Oxidoreductase
   3-Hydroxy-OPC6-CoA + NAD+ <=> 3-Oxo-OPC6-CoA + H+ + NADH  (cytosol)
   Genes: SA41_RS25835 or SA41_RS19760

3. 3-Hydroxy-OPC8-CoA:NAD+ Oxidoreductase
   3-Hydroxy-OPC8-CoA + NAD+ <=> 3-Oxo-OPC8-CoA + H+ + NADH  (cytosol)
   Genes: SA41_RS25835 or SA41_RS19760

Genes: SA41_RS19760, SA41_RS25835

Subsystem: Fatty acid biosynthesis